One subsystem of Klebsiella_1 (cgj-tang/MAMBO_MCMC_run), a genome-scale metabolic model of an organism or community that the file does not name: 24 reactions and 28 genes.
The model file names no subsystems; reactions are grouped by the subsystem or pathway that their identifiers have in BiGG, VMH, KEGG or MetaCyc, so a group may be only a fragment of its pathway.

- Succinyl-CoA + L-Homoserine => CoA + O-Succinyl-L-homoserine in the cytosol_0. Succinyl-CoA:L-homoserine O-succinyltransferase (EC 2.3.1.46), encoded by kb|g.2716.peg.4063.
- H2O + O-Succinyl-L-homoserine => NH3 + Succinate + H+ + 2-Oxobutyrate in the cytosol_0. O-Succinyl-L-homoserine succinate-lyase (adding cysteine) (EC 2.5.1.48, 4.3.1.-), encoded by (kb|g.2716.peg.4333) or (kb|g.2716.peg.4806).
- Acetyl-CoA + L-Serine => CoA + O-Acetyl-L-serine in the cytosol_0. serine O-acetyltransferase (EC 2.3.1.30), encoded by (kb|g.2716.peg.258) or (kb|g.2716.peg.648).
- H2S + O-Acetyl-L-serine => Acetate + H+ + L-Cysteine in the cytosol_0. O3-Acetyl-L-serine acetate-lyase (adding hydrogen sulfide) (EC 2.5.1.47, 2.5.1.65), encoded by ((kb|g.2716.peg.3819) or (kb|g.2716.peg.688)) or ((kb|g.2716.peg.574) or (kb|g.2716.peg.794)).
- L-Cysteine + O-Acetyl-L-homoserine <=> Acetate + Cystathionine in the cytosol_0. O-Acetyl-L-homoserine succinate-lyase (adding cysteine) (EC 2.5.1.48), encoded by (kb|g.2716.peg.4333) or (kb|g.2716.peg.4806).
- H2O + L-Cysteine => NH3 + Pyruvate + H2S in the cytosol_0. L-Cysteine L-homocysteine-lyase (deaminating) (EC 4.1.99.1, 4.4.1.1, 4.4.1.28), encoded by (kb|g.2716.peg.4889) or (kb|g.2716.peg.4651).
- Homocysteine + 5-Methyltetrahydropteroyltri-L-glutamate <=> L-Methionine + Tetrahydropteroyltri-L-glutamate in the cytosol_0. 5-Methyltetrahydropteroyltri-L-glutamate:L-homocysteine (EC 2.1.1.14), encoded by (kb|g.2716.peg.1841) or (kb|g.2716.peg.4422).
- Homocysteine + 5-Methyltetrahydrofolate <=> L-Methionine + Tetrahydrofolate in the cytosol_0. 5-Methyltetrahydrofolate:L-homocysteine S-methyltransferase (EC 2.1.1.13), encoded by kb|g.2716.peg.4090.
- H2O + ATP + L-Methionine <=> Phosphate + PPi + S-Adenosyl-L-methionine in the cytosol_0. ATP:L-methione S-adenosyltransferase (EC 2.5.1.6), encoded by kb|g.2716.peg.4723.
- S-Adenosyl-L-methionine + H+ => CO2 + S-Adenosylmethioninamine in the cytosol_0. S-Adenosyl-L-methionine carboxy-lyase (EC 4.1.1.50), encoded by kb|g.2716.peg.3686.
- Putrescine + S-Adenosylmethioninamine => H+ + 5-Methylthioadenosine + Spermidine in the cytosol_0. S-Adenosylmethioninamine:putrescine 3-aminopropyltransferase (EC 2.5.1.16), encoded by kb|g.2716.peg.3584.
- H2O + 5-Methylthioadenosine <=> Adenine + 5-Methylthio-D-ribose in the cytosol_0. Methylthioadenosine methylthioribohydrolase (EC 3.2.2.16, 3.2.2.9), encoded by (kb|g.2716.peg.3401) and (kb|g.2716.peg.3401).
- H2O + S-Adenosyl-homocysteine <=> Adenine + S-Ribosylhomocysteine in the cytosol_0. S-Adenosyl-L-homocysteine homocysteinylribohydrolase (EC 3.2.2.9), encoded by (kb|g.2716.peg.3401) and (kb|g.2716.peg.3401).
- ATP + 5-Methylthio-D-ribose <=> ADP + methylthioribose-1-phosphate in the cytosol_0. ATP:S5-methyl-5-thio-D-ribose 1-phosphotransferase (EC 2.7.1.100), encoded by kb|g.2716.peg.2696.
- methylthioribose-1-phosphate <=> methylthioribulose-1-phosphate in the cytosol_0. 5-Methylthio-5-deoxy-D-ribose-1-phosphate ketol-isomerase (EC 5.3.1.23), encoded by kb|g.2716.peg.2050.
- methylthioribulose-1-phosphate => H2O + 2,3-diketo5-methylthio-1-phosphopentane in the cytosol_0. S-Methyl-5-thio-D-ribulose-1-phosphate hydro-lyase (EC 4.2.1.109), encoded by kb|g.2716.peg.2101.
- 2,3-diketo5-methylthio-1-phosphopentane <=> H+ + 2-Hydroxy-3-keto-5-methylthiopentenyl-1-phosphate in the cytosol_0. 2,3-diketo-5-methylthiopentyl-1-phosphate enolase (EC 3.1.3.77, 5.3.2.5), encoded by kb|g.2716.peg.2963.
- H2O + 2-Hydroxy-3-keto-5-methylthiopentenyl-1-phosphate => Phosphate + H+ + 1,2-dihydroxy-3-keto-5-methylthiopentene in the cytosol_0. 2-hydroxy-3-keto-5-methylthiopentenyl-1-phosphate phophatase (EC 3.1.3.77, 3.1.3.87), encoded by kb|g.2716.peg.2963.
- O2 + 1,2-dihydroxy-3-keto-5-methylthiopentene => Formate + H+ + 4-methylthio 2-oxobutyrate in the cytosol_0. 1,2-dihydroxy-5-(methylthio)pent-1-en-3-one:oxygen oxidoreductase (EC 1.13.11.54), encoded by kb|g.2716.peg.2562.
- L-Glutamate + 4-methylthio 2-oxobutyrate <=> 2-Oxoglutarate + L-Methionine in the cytosol_0. 2-keto-4-methylthiobutyrate transamination (EC 2.6.1.5, 2.6.1.57), encoded by (kb|g.2716.peg.270) or (kb|g.2716.peg.2082).
- H2O + L-Methionine + trdox <=> L-Methionine S-oxide + trdrd in the cytosol_0. L-methionine:oxidized-thioredoxin S-oxidoreductase (EC 1.8.4.13, 1.8.4.14), encoded by kb|g.2716.peg.3974.
- Phosphate + H+ + 5-Methylthioadenosine => Adenine + methylthioribose-1-phosphate in the cytosol_0. 5'-Methylthioadenosine:orthophosphate (EC 2.4.2.28), encoded by unknown gene.
- S-Adenosyl-L-methionine + Homocysteine => S-Adenosyl-homocysteine + L-Methionine + H+ in the cytosol_0. S-Adenosyl-L-methionine:L-homocysteine S-methyltransferase (EC 2.1.1.10), encoded by kb|g.2716.peg.3406.
- H2O + S-Adenosyl-homocysteine <=> Homocysteine + Adenosine in the cytosol_0. S-Adenosyl-L-homocysteine hydrolase (EC 3.3.1.1), encoded by kb|g.2716.peg.22.

Genes: kb|g.2716.peg.1841, kb|g.2716.peg.4422, kb|g.2716.peg.4333, kb|g.2716.peg.4806, kb|g.2716.peg.3819, kb|g.2716.peg.688, kb|g.2716.peg.574, kb|g.2716.peg.794, kb|g.2716.peg.3584, kb|g.2716.peg.3401, kb|g.2716.peg.2963, kb|g.2716.peg.4090, kb|g.2716.peg.2696, kb|g.2716.peg.4063, kb|g.2716.peg.2101, kb|g.2716.peg.2050, kb|g.2716.peg.2562, kb|g.2716.peg.258, kb|g.2716.peg.648, kb|g.2716.peg.4889, kb|g.2716.peg.4651, kb|g.2716.peg.4723, kb|g.2716.peg.3686, kb|g.2716.peg.22, kb|g.2716.peg.270, kb|g.2716.peg.2082, kb|g.2716.peg.3406, kb|g.2716.peg.3974

Subsystem: Cysteine and methionine metabolism